KBase model GCF_000473245.1: Fatty acid elongation
Organism: Bacillus infantis NRRL B-14911
17 reactions and 18 genes.
The model file names no subsystems; reactions are grouped by the subsystem or pathway that their identifiers have in BiGG, VMH, KEGG or MetaCyc, so a group may be only a fragment of its pathway.

1. (S)-3-Hydroxyhexadecanoyl-CoA:NAD+ oxidoreductase, EC 1.1.1.211, 1.1.1.35
   NAD + (S)-3-Hydroxyhexadecanoyl-CoA ⇌ NADH + H+ + 3-Oxopalmitoyl-CoA  (cytosol)
   Genes: N288_RS07290 and N288_RS10530 and N288_RS04745 and N288_RS10795 and N288_RS19700
   KEGG R04737

2. myristoyl-CoA:acetylCoA C-myristoyltransferase, EC 2.3.1.155, 2.3.1.16
   Acetyl-CoA + Myristoyl-CoA ⇌ CoA + 3-Oxopalmitoyl-CoA  (cytosol)
   Genes: N288_RS22260 or (N288_RS06700 and N288_RS10535 and N288_RS10805 and N288_RS16250 and N288_RS19695)
   KEGG R03991

3. Hexanoyl-CoA:acetyl-CoA C-acyltransferase, EC 2.3.1.16
   Acetyl-CoA + Hexanoyl-CoA ⇌ CoA + 3-Oxooctanoyl-CoA  (cytosol)
   Genes: N288_RS22260 or (N288_RS06700 and N288_RS10535 and N288_RS10805 and N288_RS16250 and N288_RS19695)
   KEGG R04747

4. (S)-Hydroxyoctanoyl-CoA:NAD+ oxidoreductase, EC 1.1.1.211, 1.1.1.35
   NAD + (S)-Hydroxyoctanoyl-CoA ⇌ NADH + H+ + 3-Oxooctanoyl-CoA  (cytosol)
   Genes: N288_RS07290 and N288_RS10530 and N288_RS04745 and N288_RS10795 and N288_RS19700
   KEGG R04745

5. (S)-Hydroxydecanoyl-CoA hydro-lyase, EC 4.2.1.17, 4.2.1.74
   (S)-Hydroxydecanoyl-CoA ⇌ H2O + (2E)-Decenoyl-CoA  (cytosol)
   Genes: N288_RS07320 and N288_RS06295 and N288_RS08465 and N288_RS06565 and N288_RS17995 and N288_RS10525 and N288_RS07295
   KEGG R04744

6. (S)-3-Hydroxydodecanoyl-CoA hydro-lyase, EC 4.2.1.17, 4.2.1.74
   (S)-3-Hydroxydodecanoyl-CoA ⇌ H2O + (2E)-Dodecenoyl-CoA  (cytosol)
   Genes: N288_RS07320 and N288_RS06295 and N288_RS08465 and N288_RS06565 and N288_RS17995 and N288_RS10525 and N288_RS07295
   KEGG R04170

7. (S)-3-Hydroxytetradecanoyl-CoA:NAD+ oxidoreductase, EC 1.1.1.211, 1.1.1.35
   NAD + (S)-3-Hydroxytetradecanoyl-CoA ⇌ NADH + H+ + 3-Oxotetradecanoyl-CoA  (cytosol)
   Genes: N288_RS07290 and N288_RS10530 and N288_RS04745 and N288_RS10795 and N288_RS19700
   KEGG R04739

8. Lauroyl-CoA:acetyl-CoA C-acyltransferase, EC 2.3.1.16
   Acetyl-CoA + Lauroyl-CoA ⇌ CoA + 3-Oxotetradecanoyl-CoA  (cytosol)
   Genes: N288_RS22260 or (N288_RS06700 and N288_RS10535 and N288_RS10805 and N288_RS16250 and N288_RS19695)
   KEGG R03858

9. (S)-3-Hydroxyhexadecanoyl-CoA hydro-lyase, EC 4.2.1.17, 4.2.1.74
   (S)-3-Hydroxyhexadecanoyl-CoA ⇌ H2O + (2E)-Hexadecenoyl-CoA  (cytosol)
   Genes: N288_RS07320 and N288_RS06295 and N288_RS08465 and N288_RS06565 and N288_RS17995 and N288_RS10525 and N288_RS07295
   KEGG R04738

10. (S)-Hydroxydecanoyl-CoA:NAD+ oxidoreductase, EC 1.1.1.211, 1.1.1.35
   NAD + (S)-Hydroxydecanoyl-CoA ⇌ NADH + H+ + 3-Oxodecanoyl-CoA  (cytosol)
   Genes: N288_RS07290 and N288_RS10530 and N288_RS04745 and N288_RS10795 and N288_RS19700
   KEGG R04743

11. Octanoyl-CoA:acetyl-CoA C-acyltransferase, EC 2.3.1.16
   Acetyl-CoA + Octanoyl-CoA ⇌ CoA + 3-Oxodecanoyl-CoA  (cytosol)
   Genes: N288_RS22260 or (N288_RS06700 and N288_RS10535 and N288_RS10805 and N288_RS16250 and N288_RS19695)
   KEGG R03778

12. (S)-Hydroxyoctanoyl-CoA hydro-lyase, EC 4.2.1.17, 4.2.1.74
   (S)-Hydroxyoctanoyl-CoA ⇌ H2O + (2E)-Octenoyl-CoA  (cytosol)
   Genes: N288_RS07320 and N288_RS06295 and N288_RS08465 and N288_RS06565 and N288_RS17995 and N288_RS10525 and N288_RS07295
   KEGG R04746

13. Decanoyl-CoA:acetyl-CoA C-acyltransferase, EC 2.3.1.16
   Acetyl-CoA + Decanoyl-CoA ⇌ CoA + 3-Oxododecanoyl-CoA  (cytosol)
   Genes: N288_RS22260 or (N288_RS06700 and N288_RS10535 and N288_RS10805 and N288_RS16250 and N288_RS19695)
   KEGG R04742

14. (S)-3-Hydroxydodecanoyl-CoA:NAD+ oxidoreductase, EC 1.1.1.211, 1.1.1.35
   NAD + (S)-3-Hydroxydodecanoyl-CoA ⇌ NADH + H+ + 3-Oxododecanoyl-CoA  (cytosol)
   Genes: N288_RS07290 and N288_RS10530 and N288_RS04745 and N288_RS10795 and N288_RS19700
   KEGG R04741

15. (S)-Hydroxyhexanoyl-CoA:NAD+ oxidoreductase, EC 1.1.1.211, 1.1.1.35
   NAD + (S)-Hydroxyhexanoyl-CoA ⇌ NADH + H+ + 3-Oxohexanoyl-CoA  (cytosol)
   Genes: N288_RS07290 and N288_RS10530 and N288_RS04745 and N288_RS10795 and N288_RS19700
   KEGG R04748

16. butanoyl-CoA:acetyl-CoA C-butanoyltransferase, EC 2.3.1.16, 2.3.1.9
   Acetyl-CoA + Butyryl-CoA ⇌ CoA + 3-Oxohexanoyl-CoA  (cytosol)
   Genes: N288_RS22260 or (N288_RS06700 and N288_RS10535 and N288_RS10805 and N288_RS16250 and N288_RS19695) or (N288_RS06700 and N288_RS10535 and N288_RS10805 and N288_RS16250 and N288_RS19695)
   KEGG R01177

17. (S)-3-Hydroxytetradecanoyl-CoA hydro-lyase, EC 4.2.1.17, 4.2.1.74
   (S)-3-Hydroxytetradecanoyl-CoA ⇌ H2O + (2E)-Tetradecenoyl-CoA  (cytosol)
   Genes: N288_RS07320 and N288_RS06295 and N288_RS08465 and N288_RS06565 and N288_RS17995 and N288_RS10525 and N288_RS07295
   KEGG R04740